Pathway: Metabolic pathways - Lacunisphaera limnophila (part 3 of 6)
KEGG pathway obg01100
Organism: Lacunisphaera limnophila (Prokaryotes > Bacteria > Verrucomicrobiota > Lacunisphaera)
The steps and any description are KEGG's general ones. This genome's genes are matched to them by orthology.

Lysine biosynthesis, succinyl-DAP pathway, aspartate => lysine (module M00016, partly present):
6) N-Succinyl-2-L-amino-6-oxoheptanedioate <=> N-Succinyl-LL-2,6-diaminoheptanedioate. N-Succinyl-LL-2,6-diaminoheptanedioate + 2-Oxoglutarate <=> N-Succinyl-2-L-amino-6-oxoheptanedioate + L-Glutamate (R04475, EC 2.6.1.17). Catalysed by acetylornithine/N-succinyldiaminopimelate aminotransferase: argD.
7) N-Succinyl-LL-2,6-diaminoheptanedioate <=> LL-2,6-Diaminoheptanedioate. N-Succinyl-LL-2,6-diaminoheptanedioate + H2O <=> Succinate + LL-2,6-Diaminoheptanedioate (R02734, EC 3.5.1.18). Catalysed by succinyl-diaminopimelate desuccinylase: argE (Verru16b_01077).
8) LL-2,6-Diaminoheptanedioate <=> meso-2,6-Diaminoheptanedioate. Reaction R02735 (dapF), as in step 6 of module M00527.
9) meso-2,6-Diaminoheptanedioate <=> L-Lysine. Reaction R00451 (lysA), as in step 7 of module M00527.

Riboflavin biosynthesis, plants and bacteria, GTP => riboflavin/FMN/FAD (module M00125, partly present):
1) GTP <=> 2,5-Diamino-6-(5-phospho-D-ribosylamino)pyrimidin-4(3H)-one. GTP + 4 H2O <=> Formate + 2,5-Diamino-6-(5-phospho-D-ribosylamino)pyrimidin-4(3H)-one + 2 Orthophosphate (R00425, EC 3.5.4.25). Catalysed by 3,4-dihydroxy 2-butanone 4-phosphate synthase / GTP cyclohydrolase II: ribBA (Verru16b_01724).
2) 2,5-Diamino-6-(5-phospho-D-ribosylamino)pyrimidin-4(3H)-one <=> 5-Amino-6-(5'-phosphoribosylamino)uracil. 2,5-Diamino-6-(5-phospho-D-ribosylamino)pyrimidin-4(3H)-one + H2O <=> 5-Amino-6-(5'-phosphoribosylamino)uracil + Ammonia (R03459, EC 3.5.4.26). Catalysed by diaminohydroxyphosphoribosylaminopyrimidine deaminase / 5-amino-6-(5-phosphoribosylamino)uracil reductase: ribD_1 (Verru16b_02452).
3) 5-Amino-6-(5'-phosphoribosylamino)uracil <=> 5-Amino-6-(5'-phospho-D-ribitylamino)uracil. 5-Amino-6-(5'-phospho-D-ribitylamino)uracil + NADP+ <=> 5-Amino-6-(5'-phosphoribosylamino)uracil + NADPH + H+ (R03458, EC 1.1.1.193). Catalysed by diaminohydroxyphosphoribosylaminopyrimidine deaminase / 5-amino-6-(5-phosphoribosylamino)uracil reductase: ribD_1.
4) 5-Amino-6-(5'-phospho-D-ribitylamino)uracil <=> 5-Amino-6-(1-D-ribitylamino)uracil. Reaction R07280. No gene is listed for this step.
5) New starting compound: D-Ribulose 5-phosphate <=> L-3,4-Dihydroxybutan-2-one 4-phosphate. D-Ribulose 5-phosphate <=> L-3,4-Dihydroxybutan-2-one 4-phosphate + Formate (R07281, EC 4.1.99.12). Catalysed by 3,4-dihydroxy 2-butanone 4-phosphate synthase / GTP cyclohydrolase II: ribBA.
6) 5-Amino-6-(1-D-ribitylamino)uracil + L-3,4-Dihydroxybutan-2-one 4-phosphate <=> 6,7-Dimethyl-8-(D-ribityl)lumazine. 5-Amino-6-(1-D-ribitylamino)uracil + L-3,4-Dihydroxybutan-2-one 4-phosphate <=> 6,7-Dimethyl-8-(D-ribityl)lumazine + 2 H2O + Orthophosphate (R04457, EC 2.5.1.78). Catalysed by 6,7-dimethyl-8-ribityllumazine synthase: ribH (Verru16b_01725).
7) 6,7-Dimethyl-8-(D-ribityl)lumazine <=> Riboflavin. 2 6,7-Dimethyl-8-(D-ribityl)lumazine <=> Riboflavin + 5-Amino-6-(1-D-ribitylamino)uracil (R00066, EC 2.5.1.9). Catalysed by riboflavin synthase: ribE (Verru16b_03400).
8) Riboflavin <=> FMN. ATP + Riboflavin <=> ADP + FMN (R00549, EC 2.7.1.26). Catalysed by riboflavin kinase / FMN adenylyltransferase: ribF (Verru16b_00015).
9) FMN <=> FAD. ATP + FMN <=> Diphosphate + FAD (R00161, EC 2.7.7.2). Catalysed by riboflavin kinase / FMN adenylyltransferase: ribF.

Tetrahydrofolate biosynthesis, GTP => THF (module M00126, partly present):
1) GTP <=> Formamidopyrimidine nucleoside triphosphate. Reaction R00428 (folE2_1, folE2_2), as in step 1 of module M00988.
2) Formamidopyrimidine nucleoside triphosphate <=> 2,5-Diaminopyrimidine nucleoside triphosphate. Reaction R05046 (folE2_1, folE2_2), as in step 2 of module M00988.
3) 2,5-Diaminopyrimidine nucleoside triphosphate <=> 2,5-Diamino-6-(5'-triphosphoryl-3',4'-trihydroxy-2'-oxopentyl)-amino-4-oxopyrimidine. Reaction R05048 (folE2_1, folE2_2), as in step 3 of module M00988.
4) 2,5-Diamino-6-(5'-triphosphoryl-3',4'-trihydroxy-2'-oxopentyl)-amino-4-oxopyrimidine <=> 7,8-Dihydroneopterin 3'-triphosphate. Reaction R04639 (folE2_1, folE2_2), as in step 4 of module M00988.
5) 7,8-Dihydroneopterin 3'-triphosphate <=> Dihydroneopterin phosphate. Reaction R04638. No gene is listed for this step.
6) Dihydroneopterin phosphate <=> 7,8-Dihydroneopterin. Reaction R04621. No gene is listed for this step.
- Alternative to steps 5-6: 7,8-Dihydroneopterin 3'-triphosphate <=> 7,8-Dihydroneopterin. 7,8-Dihydroneopterin 3'-triphosphate + 3 H2O <=> 7,8-Dihydroneopterin + 3 Orthophosphate (R04620, EC 3.1.3.1). Catalysed by alkaline phosphatase D: Verru16b_00076.
7) 7,8-Dihydroneopterin <=> 6-(Hydroxymethyl)-7,8-dihydropterin. Reaction R03504. No gene is listed for this step.
8) 6-(Hydroxymethyl)-7,8-dihydropterin <=> 6-Hydroxymethyl-7,8-dihydropterin diphosphate. Reaction R03503. No gene is listed for this step.
9) From the product of step 7: 6-(Hydroxymethyl)-7,8-dihydropterin <=> Dihydropteroate. Reaction R03066. No gene is listed for this step.
10) From the product of step 8: 6-Hydroxymethyl-7,8-dihydropterin diphosphate <=> Dihydropteroate. Reaction R03067. No gene is listed for this step.
11) Dihydropteroate <=> Dihydrofolate. ATP + Dihydropteroate + L-Glutamate <=> ADP + Orthophosphate + Dihydrofolate (R02237, EC 6.3.2.12, 6.3.2.17). Catalysed by dihydrofolate synthase / folylpolyglutamate synthase: fgs (Verru16b_02612).
12) Dihydrofolate <=> Tetrahydrofolate. Tetrahydrofolate + NAD+ <=> Dihydrofolate + NADH + H+ (R00936, EC 1.5.1.3). Catalysed by dihydrofolate reductase: folA (Verru16b_03277). Alternatively: Tetrahydrofolate + NADP+ <=> Dihydrofolate + NADPH + H+ (R00939, EC 1.5.1.3). Catalysed by dihydrofolate reductase: folA.

Gluconeogenesis, oxaloacetate => fructose-6P (module M00003, partly present):
1) Oxaloacetate <=> Phosphoenolpyruvate. GTP + Oxaloacetate <=> GDP + Phosphoenolpyruvate + CO2 (R00431, EC 4.1.1.32). Catalysed by phosphoenolpyruvate carboxykinase (GTP): pckG (Verru16b_00871). Alternatively: ITP + Oxaloacetate <=> IDP + Phosphoenolpyruvate + CO2 (R00726, EC 4.1.1.32). Catalysed by phosphoenolpyruvate carboxykinase (GTP): pckG.
2) Phosphoenolpyruvate <=> 2-Phospho-D-glycerate. Reaction R00658 (eno), as in step 9 of module M00001.
3) 2-Phospho-D-glycerate <=> 3-Phospho-D-glycerate. Reaction R01518 (gpmI), as in step 8 of module M00001.
4) 3-Phospho-D-glycerate <=> 3-Phospho-D-glyceroyl phosphate. Reaction R01512 (pgk_tpi_1), as in step 7 of module M00001.
5) 3-Phospho-D-glyceroyl phosphate <=> D-Glyceraldehyde 3-phosphate. Reaction R01061 (gap1), as in step 6 of module M00001.
6) D-Glyceraldehyde 3-phosphate <=> Glycerone phosphate. Reaction R01015 (pgk_tpi_2), as in step 5 of module M00001.
7) Glycerone phosphate + D-Glyceraldehyde 3-phosphate <=> D-Fructose 1,6-bisphosphate. Reaction R01068 (fba), as in step 4 of module M00001.
8) D-Fructose 1,6-bisphosphate <=> D-Fructose 6-phosphate. Reaction R00762. No gene is listed for this step.

C5 isoprenoid biosynthesis, non-mevalonate pathway (module M00096, partly present):
1) D-Glyceraldehyde 3-phosphate + Pyruvate <=> 1-Deoxy-D-xylulose 5-phosphate. Pyruvate + D-Glyceraldehyde 3-phosphate <=> 1-Deoxy-D-xylulose 5-phosphate + CO2 (R05636, EC 2.2.1.7). Catalysed by 1-deoxy-D-xylulose-5-phosphate synthase: dxs (Verru16b_02850).
2) 1-Deoxy-D-xylulose 5-phosphate <=> 2-C-Methyl-D-erythritol 4-phosphate. 2-C-Methyl-D-erythritol 4-phosphate + NADP+ <=> 1-Deoxy-D-xylulose 5-phosphate + NADPH + H+ (R05688, EC 1.1.1.267). Catalysed by 1-deoxy-D-xylulose-5-phosphate reductoisomerase: dxr (Verru16b_03582).
3) 2-C-Methyl-D-erythritol 4-phosphate <=> 4-(Cytidine 5'-diphospho)-2-C-methyl-D-erythritol. 2-C-Methyl-D-erythritol 4-phosphate + CTP <=> 4-(Cytidine 5'-diphospho)-2-C-methyl-D-erythritol + Diphosphate (R05633, EC 2.7.7.60). Catalysed by 2-C-methyl-D-erythritol 4-phosphate cytidylyltransferase: ispD (Verru16b_01963).
4) 4-(Cytidine 5'-diphospho)-2-C-methyl-D-erythritol <=> 2-Phospho-4-(cytidine 5'-diphospho)-2-C-methyl-D-erythritol. 4-(Cytidine 5'-diphospho)-2-C-methyl-D-erythritol + ATP <=> 2-Phospho-4-(cytidine 5'-diphospho)-2-C-methyl-D-erythritol + ADP (R05634, EC 2.7.1.148). Catalysed by 4-diphosphocytidyl-2-C-methyl-D-erythritol kinase: ispE (Verru16b_01965).
5) 2-Phospho-4-(cytidine 5'-diphospho)-2-C-methyl-D-erythritol <=> 2-C-Methyl-D-erythritol 2,4-cyclodiphosphate. 2-Phospho-4-(cytidine 5'-diphospho)-2-C-methyl-D-erythritol <=> 2-C-Methyl-D-erythritol 2,4-cyclodiphosphate + CMP (R05637, EC 4.6.1.12). Catalysed by 2-C-methyl-D-erythritol 2,4-cyclodiphosphate synthase: ispF (Verru16b_01962).
6) 2-C-Methyl-D-erythritol 2,4-cyclodiphosphate <=> 1-Hydroxy-2-methyl-2-butenyl 4-diphosphate. 2-C-Methyl-D-erythritol 2,4-cyclodiphosphate + 2 Reduced ferredoxin <=> 1-Hydroxy-2-methyl-2-butenyl 4-diphosphate + H2O + 2 Oxidized ferredoxin (R08689, EC 1.17.7.1). Catalysed by (E)-4-hydroxy-3-methylbut-2-enyl-diphosphate synthase: ispG (Verru16b_03584). Alternatively: 1-Hydroxy-2-methyl-2-butenyl 4-diphosphate + H2O + Oxidized flavodoxin <=> 2-C-Methyl-D-erythritol 2,4-cyclodiphosphate + Reduced flavodoxin (R10859, EC 1.17.7.3). Catalysed by (E)-4-hydroxy-3-methylbut-2-enyl-diphosphate synthase: ispG.
7) 1-Hydroxy-2-methyl-2-butenyl 4-diphosphate <=> Isopentenyl diphosphate. 1-Hydroxy-2-methyl-2-butenyl 4-diphosphate + 2 Reduced ferredoxin + 2 H+ <=> Isopentenyl diphosphate + 2 Oxidized ferredoxin + H2O (R05884, EC 1.17.7.4). Catalysed by 4-hydroxy-3-methylbut-2-en-1-yl diphosphate reductase: ispH (Verru16b_02446).
8) Isopentenyl diphosphate <=> Dimethylallyl diphosphate. Reaction R01123. No gene is listed for this step.

Pimeloyl-ACP biosynthesis, BioC-BioH pathway, malonyl-ACP => pimeloyl-ACP (module M00572, partly present):
1) Malonyl-[acyl-carrier protein] <=> Malonyl-[acp] methyl ester. Reaction R09543. No gene is listed for this step.
2) Malonyl-[acp] methyl ester <=> 3-Ketoglutaryl-[acp] methyl ester. Malonyl-[acp] methyl ester + Malonyl-[acyl-carrier protein] <=> 3-Ketoglutaryl-[acp] methyl ester + CO2 + Acyl-carrier protein (R10115, EC 2.3.1.179, 2.3.1.41). Catalysed by 3-oxoacyl-[acyl-carrier-protein] synthase I: fabB; 3-oxoacyl-[acyl-carrier-protein] synthase II: fabF_1, fabF_2, fabF_3.
3) 3-Ketoglutaryl-[acp] methyl ester <=> 3-Hydroxyglutaryl-[acp] methyl ester. 3-Ketoglutaryl-[acp] methyl ester + NADPH + H+ <=> 3-Hydroxyglutaryl-[acp] methyl ester + NADP+ (R10116, EC 1.1.1.100). Catalysed by 3-oxoacyl-[acyl-carrier protein] reductase: ycdF, Verru16b_01835, fabG_5.
4) 3-Hydroxyglutaryl-[acp] methyl ester <=> Enoylglutaryl-[acp] methyl ester. 3-Hydroxyglutaryl-[acp] methyl ester <=> Enoylglutaryl-[acp] methyl ester + H2O (R10117, EC 4.2.1.59). Catalysed by 3-hydroxyacyl-[acyl-carrier-protein] dehydratase: fabZ_2.
5) Enoylglutaryl-[acp] methyl ester <=> Glutaryl-[acp] methyl ester. Enoylglutaryl-[acp] methyl ester + NADPH + H+ <=> Glutaryl-[acp] methyl ester + NADP+ (R10118, EC 1.3.1.10). Catalysed by enoyl-[acyl-carrier protein] reductase I: fabI.
6) Glutaryl-[acp] methyl ester <=> 3-Ketopimeloyl-[acp] methyl ester. Glutaryl-[acp] methyl ester + Malonyl-[acyl-carrier protein] <=> 3-Ketopimeloyl-[acp] methyl ester + CO2 + Acyl-carrier protein (R10119, EC 2.3.1.179, 2.3.1.41). Catalysed by 3-oxoacyl-[acyl-carrier-protein] synthase I: fabB; 3-oxoacyl-[acyl-carrier-protein] synthase II: fabF_1, fabF_2, fabF_3.
7) 3-Ketopimeloyl-[acp] methyl ester <=> 3-Hydroxypimeloyl-[acp] methyl ester. 3-Ketopimeloyl-[acp] methyl ester + NADPH + H+ <=> 3-Hydroxypimeloyl-[acp] methyl ester + NADP+ (R10120, EC 1.1.1.100). Catalysed by 3-oxoacyl-[acyl-carrier protein] reductase: ycdF, Verru16b_01835, fabG_5.
8) 3-Hydroxypimeloyl-[acp] methyl ester <=> Enoylpimeloyl-[acp] methyl ester. 3-Hydroxypimeloyl-[acp] methyl ester <=> Enoylpimeloyl-[acp] methyl ester + H2O (R10121, EC 4.2.1.59). Catalysed by 3-hydroxyacyl-[acyl-carrier-protein] dehydratase: fabZ_2.
9) Enoylpimeloyl-[acp] methyl ester <=> Pimeloyl-[acyl-carrier protein] methyl ester. Enoylpimeloyl-[acp] methyl ester + NADPH + H+ <=> Pimeloyl-[acyl-carrier protein] methyl ester + NADP+ (R10122, EC 1.3.1.10). Catalysed by enoyl-[acyl-carrier protein] reductase I: fabI.
10) Pimeloyl-[acyl-carrier protein] methyl ester <=> Pimeloyl-[acyl-carrier protein]. Reaction R09725. No gene is listed for this step.

Heme biosynthesis, bacteria, glutamyl-tRNA => coproporphyrin III => heme (module M00926, partly present):
1) L-Glutamyl-tRNA(Glu) <=> (S)-4-Amino-5-oxopentanoate. Reaction R04109 (hemA), as in step 2 of module M00121.
2) (S)-4-Amino-5-oxopentanoate <=> 5-Aminolevulinate. Reaction R02272 (hemL), as in step 3 of module M00121.
3) 5-Aminolevulinate <=> Porphobilinogen. Reaction R00036 (hemB), as in step 4 of module M00121.
4) Porphobilinogen <=> Hydroxymethylbilane. Reaction R00084 (hemC), as in step 5 of module M00121.
5) Hydroxymethylbilane <=> Uroporphyrinogen III. Reaction R03165 (hemD), as in step 6 of module M00121.
6) Uroporphyrinogen III <=> Coproporphyrinogen III. Reaction R03197 (hemE_2), as in step 7 of module M00121.
7) Coproporphyrinogen III <=> Coproporphyrin III. Coproporphyrinogen III + 3 Oxygen <=> Coproporphyrin III + 3 Hydrogen peroxide (R04178, EC 1.3.3.15). Catalysed by protoporphyrinogen/coproporphyrinogen III oxidase: hemY.
8) Coproporphyrin III <=> Fe-coproporphyrin III. Fe-coproporphyrin III + 2 H+ <=> Coproporphyrin III + Fe2+ (R11329, EC 4.99.1.9). Catalysed by protoporphyrin/coproporphyrin ferrochelatase: hemH.
9) Fe-coproporphyrin III <=> Heme. Reaction R11522. No gene is listed for this step.

De novo pyrimidine biosynthesis, glutamine (+ PRPP) => UMP (module M00051, partly present):
1) L-Glutamine <=> Carbamoyl phosphate. 2 ATP + L-Glutamine + HCO3- + H2O <=> 2 ADP + Orthophosphate + L-Glutamate + Carbamoyl phosphate (R00575, EC 6.3.5.5). Catalysed by carbamoyl-phosphate synthase large subunit: carB (Verru16b_00827); carbamoyl-phosphate synthase small subunit: carA (Verru16b_00740).
2) Carbamoyl phosphate <=> N-Carbamoyl-L-aspartate. Carbamoyl phosphate + L-Aspartate <=> Orthophosphate + N-Carbamoyl-L-aspartate (R01397, EC 2.1.3.2). Catalysed by aspartate carbamoyltransferase catalytic subunit: pyrB (Verru16b_03356).
3) N-Carbamoyl-L-aspartate <=> (S)-Dihydroorotate. (S)-Dihydroorotate + H2O <=> N-Carbamoyl-L-aspartate (R01993, EC 3.5.2.3). Catalysed by dihydroorotase: pyrC (Verru16b_03357).
4) (S)-Dihydroorotate <=> Orotate. (S)-Dihydroorotate + Fumarate <=> Orotate + Succinate (R01867, EC 1.3.98.1). Catalysed by dihydroorotate dehydrogenase (fumarate): preA_1 (Verru16b_00598), preA_2 (Verru16b_01854). Alternatively: (S)-Dihydroorotate + Quinone <=> Orotate + Hydroquinone (R01868, EC 1.3.5.2). Catalysed by dihydroorotate dehydrogenase: pyrD (Verru16b_02727).
5) Orotate + 5-Phospho-alpha-D-ribose 1-diphosphate <=> Orotidine 5'-phosphate. Orotidine 5'-phosphate + Diphosphate <=> Orotate + 5-Phospho-alpha-D-ribose 1-diphosphate (R01870, EC 2.4.2.10). Catalysed by orotate phosphoribosyltransferase: pyrE (Verru16b_03481).
6) Orotidine 5'-phosphate <=> UMP. Orotidine 5'-phosphate <=> UMP + CO2 (R00965, EC 4.1.1.23). Catalysed by orotidine-5'-phosphate decarboxylase: pyrF (Verru16b_01964).

Menaquinone biosynthesis, chorismate (+ polyprenyl-PP) => menaquinol (module M00116, partly present):
1) Chorismate <=> Isochorismate (R01717, EC 5.4.4.2). Catalysed by menaquinone-specific isochorismate synthase: pchA (Verru16b_02461).
2) Isochorismate <=> 2-Succinyl-5-enolpyruvyl-6-hydroxy-3-cyclohexene-1-carboxylate. Isochorismate + 2-Oxoglutarate <=> 2-Succinyl-5-enolpyruvyl-6-hydroxy-3-cyclohexene-1-carboxylate + CO2 (R08165, EC 2.2.1.9). Catalysed by 2-succinyl-5-enolpyruvyl-6-hydroxy-3-cyclohexene-1-carboxylate synthase: menD (Verru16b_02462).
3) 2-Succinyl-5-enolpyruvyl-6-hydroxy-3-cyclohexene-1-carboxylate <=> (1R,6R)-6-Hydroxy-2-succinylcyclohexa-2,4-diene-1-carboxylate. Reaction R08166. No gene is listed for this step.
4) (1R,6R)-6-Hydroxy-2-succinylcyclohexa-2,4-diene-1-carboxylate <=> 2-Succinylbenzoate. 2-Succinylbenzoate + H2O <=> (1R,6R)-6-Hydroxy-2-succinylcyclohexa-2,4-diene-1-carboxylate (R04031, EC 4.2.1.113). Catalysed by o-succinylbenzoate synthase: ykfB (Verru16b_02897).
5) 2-Succinylbenzoate <=> 2-Succinylbenzoyl-CoA. ATP + 2-Succinylbenzoate + CoA <=> AMP + Diphosphate + 2-Succinylbenzoyl-CoA (R04030, EC 6.2.1.26). Catalysed by o-succinylbenzoate---CoA ligase: menE (Verru16b_02898).
6) 2-Succinylbenzoyl-CoA <=> 1,4-Dihydroxy-2-naphthoyl-CoA. 2-Succinylbenzoyl-CoA <=> 1,4-Dihydroxy-2-naphthoyl-CoA + H2O (R07263, EC 4.1.3.36). Catalysed by naphthoate synthase: menB (Verru16b_02465).
7) 1,4-Dihydroxy-2-naphthoyl-CoA <=> 1,4-Dihydroxy-2-naphthoate. Reaction R07262. No gene is listed for this step.
8) 1,4-Dihydroxy-2-naphthoate + all-trans-Polyprenyl diphosphate <=> Demethylmenaquinol. all-trans-Polyprenyl diphosphate + 1,4-Dihydroxy-2-naphthoate <=> Demethylmenaquinol + Diphosphate + CO2 (R10757, EC 2.5.1.74). Catalysed by 1,4-dihydroxy-2-naphthoate polyprenyltransferase: menA (Verru16b_02594).
9) Demethylmenaquinol <=> Menaquinol. Demethylmenaquinol + S-Adenosyl-L-methionine <=> Menaquinol + S-Adenosyl-L-homocysteine (R09736, EC 2.1.1.163). Catalysed by demethylmenaquinone methyltransferase / 2-methoxy-6-polyprenyl-1,4-benzoquinol methylase: ubiE_2 (Verru16b_03378).

Shikimate pathway, phosphoenolpyruvate + erythrose-4P => chorismate (module M00022, partly present):
1) Phosphoenolpyruvate + D-Erythrose 4-phosphate <=> 2-Dehydro-3-deoxy-D-arabino-heptonate 7-phosphate. Phosphoenolpyruvate + D-Erythrose 4-phosphate + H2O <=> 2-Dehydro-3-deoxy-D-arabino-heptonate 7-phosphate + Orthophosphate (R01826, EC 2.5.1.54). Catalysed by 3-deoxy-7-phosphoheptulonate synthase: aroF_1 (Verru16b_00980), aroG (Verru16b_01624); 3-deoxy-7-phosphoheptulonate synthase: aroF_2 (Verru16b_01632).
2) 2-Dehydro-3-deoxy-D-arabino-heptonate 7-phosphate <=> 3-Dehydroquinate. 2-Dehydro-3-deoxy-D-arabino-heptonate 7-phosphate <=> 3-Dehydroquinate + Orthophosphate (R03083, EC 4.2.3.4). Catalysed by 3-dehydroquinate synthase: aroB (Verru16b_01734).
3) 3-Dehydroquinate <=> 3-Dehydroshikimate. 3-Dehydroquinate <=> 3-Dehydroshikimate + H2O (R03084, EC 4.2.1.10). Catalysed by 3-dehydroquinate dehydratase II: aroQ (Verru16b_02575).
4) 3-Dehydroshikimate <=> Shikimate. Reaction R02413. No gene is listed for this step.
5) Shikimate <=> Shikimate 3-phosphate. ATP + Shikimate <=> ADP + Shikimate 3-phosphate (R02412, EC 2.7.1.71). Catalysed by shikimate kinase: aroK (Verru16b_01982).
6) Shikimate 3-phosphate <=> 5-O-(1-Carboxyvinyl)-3-phosphoshikimate. Phosphoenolpyruvate + Shikimate 3-phosphate <=> Orthophosphate + 5-O-(1-Carboxyvinyl)-3-phosphoshikimate (R03460, EC 2.5.1.19). Catalysed by 3-phosphoshikimate 1-carboxyvinyltransferase: aroA (Verru16b_02417).
7) 5-O-(1-Carboxyvinyl)-3-phosphoshikimate <=> Chorismate. 5-O-(1-Carboxyvinyl)-3-phosphoshikimate <=> Chorismate + Orthophosphate (R01714, EC 4.2.3.5). Catalysed by chorismate synthase: aroC (Verru16b_00766).

Adenine ribonucleotide degradation, AMP => Urate (module M00958, partly present):
1) AMP <=> IMP. Reaction R00181. No gene is listed for this step.
2) IMP <=> Inosine. IMP + H2O <=> Inosine + Orthophosphate (R01126, EC 3.1.3.5). Catalysed by 5'/3'-nucleotidase: surE (Verru16b_01929).
3) From the substrate of step 1: AMP <=> Adenosine. AMP + H2O <=> Adenosine + Orthophosphate (R00183, EC 3.1.3.5). Catalysed by 5'/3'-nucleotidase: surE.
4) Adenosine <=> Inosine. Adenosine + H2O <=> Inosine + Ammonia (R01560, EC 3.5.4.4). Catalysed by adenosine deaminase: Verru16b_01362, add2 (Verru16b_01928).
5) Inosine <=> Hypoxanthine. Inosine + Orthophosphate <=> Hypoxanthine + alpha-D-Ribose 1-phosphate (R01863, EC 2.4.2.1). Catalysed by purine-nucleoside phosphorylase: punA (Verru16b_03577); purine/pyrimidine-nucleoside phosphorylase: Verru16b_01453.
6) Hypoxanthine <=> Xanthine. Hypoxanthine + NAD+ + H2O <=> Xanthine + NADH + H+ (R01768, EC 1.17.1.4). Catalysed by xanthine dehydrogenase large subunit: xdhA (Verru16b_01351).
7) Xanthine <=> Urate. Xanthine + NAD+ + H2O <=> Urate + NADH + H+ (R02103, EC 1.17.1.4). Catalysed by xanthine dehydrogenase large subunit: xdhA.

Tryptophan biosynthesis, chorismate => tryptophan (module M00023, partly present):
1) Chorismate <=> Anthranilate. Chorismate + Ammonia <=> Anthranilate + Pyruvate + H2O (R00985, EC 4.1.3.27). Catalysed by anthranilate synthase component I: trpE (Verru16b_02658); anthranilate synthase component II: trpG (Verru16b_00434). Alternatively: Chorismate + L-Glutamine <=> Anthranilate + Pyruvate + L-Glutamate (R00986, EC 4.1.3.27). Catalysed by anthranilate synthase component I: trpE; anthranilate synthase component II: trpG.
2) Anthranilate <=> N-(5-Phospho-D-ribosyl)anthranilate. N-(5-Phospho-D-ribosyl)anthranilate + Diphosphate <=> Anthranilate + 5-Phospho-alpha-D-ribose 1-diphosphate (R01073, EC 2.4.2.18). Catalysed by anthranilate phosphoribosyltransferase: trpD (Verru16b_02494).
3) N-(5-Phospho-D-ribosyl)anthranilate <=> 1-(2-Carboxyphenylamino)-1-deoxy-D-ribulose 5-phosphate. Reaction R03509. No gene is listed for this step.
4) 1-(2-Carboxyphenylamino)-1-deoxy-D-ribulose 5-phosphate <=> Indoleglycerol phosphate. 1-(2-Carboxyphenylamino)-1-deoxy-D-ribulose 5-phosphate <=> Indoleglycerol phosphate + CO2 + H2O (R03508, EC 4.1.1.48). Catalysed by indole-3-glycerol phosphate synthase: trpC (Verru16b_03002).
5) Indoleglycerol phosphate <=> L-Tryptophan. L-Serine + Indoleglycerol phosphate <=> L-Tryptophan + D-Glyceraldehyde 3-phosphate + H2O (R02722, EC 4.2.1.20). Catalysed by tryptophan synthase alpha chain: trpA (Verru16b_02314); tryptophan synthase beta chain: trpB (Verru16b_02967).

Glucuronate degradation, glucuronate => pyruvate + glyceraldehyde-3P (module M00061, partly present):
1) D-Glucuronate <=> D-Fructuronate (R01482, EC 5.3.1.12). Catalysed by glucuronate isomerase: uxaC (Verru16b_01556).
2) D-Fructuronate <=> D-Mannonate. Reaction R02454. No gene is listed for this step.
3) D-Mannonate <=> 2-Dehydro-3-deoxy-D-gluconate. D-Mannonate <=> 2-Dehydro-3-deoxy-D-gluconate + H2O (R05606, EC 4.2.1.8). Catalysed by mannonate dehydratase: uxuA (Verru16b_00635).
4) 2-Dehydro-3-deoxy-D-gluconate <=> 2-Dehydro-3-deoxy-6-phospho-D-gluconate. ATP + 2-Dehydro-3-deoxy-D-gluconate <=> ADP + 2-Dehydro-3-deoxy-6-phospho-D-gluconate (R01541, EC 2.7.1.45). Catalysed by 2-dehydro-3-deoxygluconokinase: kdgK_1 (Verru16b_01538).
5) 2-Dehydro-3-deoxy-6-phospho-D-gluconate <=> Pyruvate + D-Glyceraldehyde 3-phosphate. 2-Dehydro-3-deoxy-6-phospho-D-gluconate <=> D-Glyceraldehyde 3-phosphate + Pyruvate (R05605, EC 4.1.2.14). Catalysed by 2-dehydro-3-deoxyphosphogluconate aldolase / (4S)-4-hydroxy-2-oxoglutarate aldolase: kdgA (Verru16b_01539).

Pyridoxal phosphate biosynthesis, erythrose-4P => pyridoxal-P (module M00124, partly present):
1) D-Erythrose 4-phosphate <=> 4-Phospho-D-erythronate. Reaction R01825. No gene is listed for this step.
2) 4-Phospho-D-erythronate <=> 2-Oxo-3-hydroxy-4-phosphobutanoate. Reaction R04210. No gene is listed for this step.
3) 2-Oxo-3-hydroxy-4-phosphobutanoate <=> O-Phospho-4-hydroxy-L-threonine. Reaction R05085. No gene is listed for this step.
4) O-Phospho-4-hydroxy-L-threonine <=> 2-Amino-3-oxo-4-phosphonooxybutyrate. O-Phospho-4-hydroxy-L-threonine + NAD+ <=> 2-Amino-3-oxo-4-phosphonooxybutyrate + NADH + H+ (R05681, EC 1.1.1.262). Catalysed by 4-hydroxythreonine-4-phosphate dehydrogenase: pdxA (Verru16b_01737), pdxA2 (Verru16b_02383).
5) 2-Amino-3-oxo-4-phosphonooxybutyrate <=> 3-Amino-2-oxopropyl phosphate. 2-Amino-3-oxo-4-phosphonooxybutyrate <=> 3-Amino-2-oxopropyl phosphate + CO2 (R07406, EC 1.1.1.262). Catalysed by 4-hydroxythreonine-4-phosphate dehydrogenase: pdxA, pdxA2.
6) 3-Amino-2-oxopropyl phosphate <=> Pyridoxine phosphate. 3-Amino-2-oxopropyl phosphate + 1-Deoxy-D-xylulose 5-phosphate <=> Pyridoxine phosphate + Orthophosphate + 2 H2O (R05838, EC 2.6.99.2). Catalysed by pyridoxine 5-phosphate synthase: pdxJ (Verru16b_00442).
7) Pyridoxine phosphate <=> Pyridoxal phosphate. Pyridoxine phosphate + Oxygen <=> Hydrogen peroxide + Pyridoxal phosphate (R00278, EC 1.4.3.5). Catalysed by pyridoxamine 5'-phosphate oxidase: pdxH_1 (Verru16b_01033), pdxH_2 (Verru16b_01076).

Fatty acid biosynthesis, initiation (module M00082, partly present):
1) Acetyl-CoA <=> Malonyl-CoA. ATP + Acetyl-CoA + HCO3- <=> ADP + Orthophosphate + Malonyl-CoA (R00742, EC 6.4.1.2). Catalysed by acetyl-CoA carboxylase carboxyl transferase subunit alpha: accA (Verru16b_00118); acetyl-CoA carboxylase carboxyl transferase subunit beta: accD (Verru16b_02611); acetyl-CoA carboxylase biotin carboxyl carrier protein: accB (Verru16b_02135).
2) Malonyl-CoA <=> Malonyl-[acyl-carrier protein]. Malonyl-CoA + Acyl-carrier protein <=> CoA + Malonyl-[acyl-carrier protein] (R01626, EC 2.3.1.39). Catalysed by [acyl-carrier-protein] S-malonyltransferase: pksC (Verru16b_02931).
3) From the substrate of step 1: Acetyl-CoA <=> Acetyl-[acyl-carrier protein]. Reaction R01624. No gene is listed for this step.
4) Acetyl-[acyl-carrier protein] + Malonyl-[acyl-carrier protein] <=> Acetoacetyl-[acp]. Reaction R04355 (fabB, fabF_1, fabF_2, fabF_3), as in step 1 of module M00083.
- Alternative to steps 3-4: Acetyl-CoA + Malonyl-[acyl-carrier protein] <=> Acetoacetyl-[acp]. Acetyl-CoA + Malonyl-[acyl-carrier protein] <=> Acetoacetyl-[acp] + CoA + CO2 (R10707, EC 2.3.1.180). Catalysed by 3-oxoacyl-[acyl-carrier-protein] synthase III: fabH_1 (Verru16b_02490).

Molybdenum cofactor biosynthesis, GTP => molybdenum cofactor (module M00880, partly present):
1) GTP <=> (8S)-3',8-Cyclo-7,8-dihydroguanosine 5'-triphosphate. GTP + S-Adenosyl-L-methionine + Reduced acceptor <=> (8S)-3',8-Cyclo-7,8-dihydroguanosine 5'-triphosphate + 5'-Deoxyadenosine + L-Methionine + Acceptor (R09394, EC 4.1.99.22). Catalysed by GTP 3',8-cyclase: moaA (Verru16b_01827).
2) (8S)-3',8-Cyclo-7,8-dihydroguanosine 5'-triphosphate <=> Precursor Z. (8S)-3',8-Cyclo-7,8-dihydroguanosine 5'-triphosphate + H2O <=> Precursor Z + Diphosphate (R11372, EC 4.6.1.17). Catalysed by cyclic pyranopterin monophosphate synthase: moaC (Verru16b_01830).
3) Precursor Z <=> Molybdopterin. Reaction R09395. No gene is listed for this step.
4) Molybdopterin <=> Adenylated molybdopterin. ATP + Molybdopterin <=> Diphosphate + Adenylated molybdopterin (R09726, EC 2.7.7.75). Catalysed by molybdopterin adenylyltransferase: mog (Verru16b_01829).
5) Adenylated molybdopterin <=> Molybdoenzyme molybdenum cofactor. Adenylated molybdopterin + Molybdate <=> Molybdoenzyme molybdenum cofactor + AMP + H2O (R09735, EC 2.10.1.1). Catalysed by molybdopterin molybdotransferase: moeA (Verru16b_01831).

Pyrimidine deoxyribonucleotide biosynthesis, UDP => dTTP (module M00938, partly present):
1) UDP <=> dUDP. Reaction R02018 (nrdA, nrdB), as in step 7 of module M00053.
2) dUDP <=> dUTP. Reaction R02331 (ndk), as in step 8 of module M00053.
3) dUTP <=> dUMP. Reaction R02100. No gene is listed for this step.
4) dUMP <=> dTMP. Reaction R02101 or R06613. No gene is listed for this step.
5) dTMP <=> dTDP. ATP + dTMP <=> ADP + dTDP (R02094, EC 2.7.4.9). Catalysed by dTMP kinase: tmk_1 (Verru16b_02912).
6) dTDP <=> dTTP. ATP + dTDP <=> ADP + dTTP (R02093, EC 2.7.4.6). Catalysed by nucleoside-diphosphate kinase: ndk.

Guanine ribonucleotide degradation, GMP => Urate (module M00959, partly present):
1) GMP <=> Guanosine. GMP + H2O <=> Guanosine + Orthophosphate (R01227, EC 3.1.3.5). Catalysed by 5'/3'-nucleotidase: surE.
2) Guanosine <=> Guanine. Guanosine + Orthophosphate <=> Guanine + alpha-D-Ribose 1-phosphate (R02147, EC 2.4.2.1). Catalysed by purine-nucleoside phosphorylase: punA; purine/pyrimidine-nucleoside phosphorylase: Verru16b_01453.
3) Guanine <=> Xanthine. Guanine + H2O <=> Xanthine + Ammonia (R01676, EC 3.5.4.3). Catalysed by guanine deaminase: guaD (Verru16b_01358).
4) Xanthine <=> Urate. Reaction R02103 (xdhA), as in step 7 of module M00958.

C10-C20 isoprenoid biosynthesis, bacteria (module M00364, partly present):
1) Dimethylallyl diphosphate + Isopentenyl diphosphate <=> Geranyl diphosphate. Dimethylallyl diphosphate + Isopentenyl diphosphate <=> Diphosphate + Geranyl diphosphate (R01658, EC 2.5.1.1). Catalysed by geranylgeranyl diphosphate synthase, type II: Verru16b_02236, crtE (Verru16b_03502).
2) Geranyl diphosphate + Isopentenyl diphosphate <=> trans,trans-Farnesyl diphosphate. Geranyl diphosphate + Isopentenyl diphosphate <=> Diphosphate + trans,trans-Farnesyl diphosphate (R02003, EC 2.5.1.10). Catalysed by geranylgeranyl diphosphate synthase, type II: Verru16b_02236, crtE.
3) trans,trans-Farnesyl diphosphate + Isopentenyl diphosphate <=> Geranylgeranyl diphosphate. trans,trans-Farnesyl diphosphate + Isopentenyl diphosphate <=> Diphosphate + Geranylgeranyl diphosphate (R02061, EC 2.5.1.29). Catalysed by geranylgeranyl diphosphate synthase, type II: Verru16b_02236, crtE.

C1-unit interconversion, prokaryotes (module M00140, partly present):
1) Tetrahydrofolate <=> 5,10-Methylenetetrahydrofolate. 5,10-Methylenetetrahydrofolate + Glycine + H2O <=> Tetrahydrofolate + L-Serine (R00945, EC 2.1.2.1). Catalysed by glycine hydroxymethyltransferase: glyA (Verru16b_01975).
2) 5,10-Methylenetetrahydrofolate <=> 5,10-Methenyltetrahydrofolate. 5,10-Methylenetetrahydrofolate + NADP+ <=> 5,10-Methenyltetrahydrofolate + NADPH (R01220, EC 1.5.1.5). Catalysed by methylenetetrahydrofolate dehydrogenase (NADP+) / methenyltetrahydrofolate cyclohydrolase: folD (Verru16b_02258).
3) 5,10-Methenyltetrahydrofolate <=> 10-Formyltetrahydrofolate. 5,10-Methenyltetrahydrofolate + H2O <=> 10-Formyltetrahydrofolate + H+ (R01655, EC 3.5.4.9). Catalysed by methylenetetrahydrofolate dehydrogenase (NADP+) / methenyltetrahydrofolate cyclohydrolase: folD.
4) 10-Formyltetrahydrofolate <=> Tetrahydrofolate. Reaction R00943. No gene is listed for this step.

Assimilatory sulfate reduction, sulfate => H2S (module M00176, partly present):
1) Sulfate <=> Adenylyl sulfate. ATP + Sulfate <=> Diphosphate + Adenylyl sulfate (R00529, EC 2.7.7.4). Catalysed by sulfate adenylyltransferase subunit 1: cysNC (Verru16b_01222); sulfate adenylyltransferase subunit 2: cysD (Verru16b_01223).
2) Adenylyl sulfate <=> 3'-Phosphoadenylyl sulfate. Reaction R00509. No gene is listed for this step.
3) 3'-Phosphoadenylyl sulfate <=> Sulfite. Thioredoxin + 3'-Phosphoadenylyl sulfate <=> Thioredoxin disulfide + Sulfite + Adenosine 3',5'-bisphosphate (R02021, EC 1.8.4.8). Catalysed by phosphoadenosine phosphosulfate reductase: cysH (Verru16b_01224).
4) Sulfite <=> Hydrogen sulfide. Hydrogen sulfide + 3 NADP+ + 3 H2O <=> Sulfite + 3 NADPH + 3 H+ (R00858, EC 1.8.1.2). Catalysed by sulfite reductase (NADPH) flavoprotein alpha-component: cysJ_1 (Verru16b_02261), cysJ_2 (Verru16b_03270); sulfite reductase (NADPH) hemoprotein beta-component: cysI (Verru16b_01225).

Isoleucine biosynthesis, pyruvate => 2-oxobutanoate (module M00535, partly present):
1) Pyruvate <=> (R)-2-Methylmalate. Reaction R07399. No gene is listed for this step.
2) (R)-2-Methylmalate <=> 2-Methylmaleate. (R)-2-Methylmalate <=> 2-Methylmaleate + H2O (R03896, EC 4.2.1.35). Catalysed by 3-isopropylmalate/(R)-2-methylmalate dehydratase large subunit: leuC; 3-isopropylmalate/(R)-2-methylmalate dehydratase small subunit: leuD.
3) 2-Methylmaleate <=> D-erythro-3-Methylmalate. 2-Methylmaleate + H2O <=> D-erythro-3-Methylmalate (R03898, EC 4.2.1.35). Catalysed by 3-isopropylmalate/(R)-2-methylmalate dehydratase large subunit: leuC; 3-isopropylmalate/(R)-2-methylmalate dehydratase small subunit: leuD.
4) D-erythro-3-Methylmalate <=> 2-Oxobutanoate. 2-Oxobutanoate + CO2 + NADH + H+ <=> D-erythro-3-Methylmalate + NAD+ (R00994, EC 1.1.1.85). Catalysed by 3-isopropylmalate dehydrogenase: leuB.

Galactose degradation, Leloir pathway, galactose => alpha-D-glucose-1P (module M00632, partly present):
1) D-Galactose <=> alpha-D-Galactose (R10619, EC 5.1.3.3). Catalysed by aldose 1-epimerase: mro (Verru16b_00596).
2) alpha-D-Galactose <=> alpha-D-Galactose 1-phosphate. ATP + alpha-D-Galactose <=> ADP + alpha-D-Galactose 1-phosphate (R01092, EC 2.7.1.6). Catalysed by galactokinase: galK (Verru16b_01443).
3) alpha-D-Galactose 1-phosphate + UDP-glucose <=> UDP-alpha-D-galactose + D-Glucose 1-phosphate. Reaction R00955. No gene is listed for this step.
4) UDP-alpha-D-galactose <=> UDP-glucose. UDP-glucose <=> UDP-alpha-D-galactose (R00291, EC 5.1.3.2). Catalysed by UDP-glucose 4-epimerase: strE_1 (Verru16b_02001), fcf1_1 (Verru16b_02040), fcf1_2 (Verru16b_02051), galE_2 (Verru16b_02919).

Lipoic acid biosynthesis, plants and bacteria, octanoyl-ACP => dihydrolipoyl-E2/H (module M00881, partly present):
1) Octanoyl-[acp] <=> [Lipoyl-carrier protein E2]-N6-octanoyl-L-lysine. Reaction R12427. No gene is listed for this step.
